Pathway: Sulfur metabolism - Clavibacter michiganensis subsp. insidiosus
KEGG pathway cmh00920
Organism: Clavibacter michiganensis subsp. insidiosus (Prokaryotes > Bacteria > Actinomycetota > Clavibacter)
Genes are placed on KEGG's reference pathway by orthology. The organism may not use every step.
Class: Metabolism > Energy metabolism

Sulfur is an essential element for life and the metabolism of organic sulfur compounds plays an important role in the global sulfur cycle. Sulfur occurs in various oxidation states ranging from +6 in sulfate to -2 in sulfide (H2S). Sulfate reduction can occur in both an energy consuming assimilatory pathway and an energy producing dissimilatory pathway. The assimilatory pathway, which is found in a wide range of organisms, produces reduced sulfur compounds for the biosynthesis of S-containing amino acids and does not lead to direct excretion of sulfide. In the dissimilatory pathway, which is restricted to obligatory anaerobic bacterial and archaeal lineages, sulfate (or sulfur) is the terminal electron acceptor of the respiratory chain producing large quantities of inorganic sulfide. Both pathways start from the activation of sulfate by reaction with ATP to form adenylyl sulfate (APS). In the assimilatory pathway APS is converted to 3'-phosphoadenylyl sulfate (PAPS) and then reduced to sulfite, and sulfite is further reduced to sulfide by the assimilatory sulfite reductase. In the dissimilatory pathway APS is directly reduced to sulfite, and sulfite is further reduced to sulfide by the dissimilatory sulfite reductase. The capacity for oxidation of sulfur is quite widespread among bacteria and archaea, comprising phototrophs and chemolithoautotrophs. The SOX (sulfur-oxidation) system is a well-known sulfur oxidation pathway and is found in both photosynthetic and non-photosynthetic sulfur-oxidizing bacteria. Green sulfur bacteria and purple sulfur bacteria carry out anoxygenic photosynthesis with reduced sulfur compounds such as sulfide and elemental sulfur, as well as thiosulfate (in some species with the SOX system), as the electron donor for photoautotrophic growth. In some chemolithoautotrophic sulfur oxidizers (such as Thiobacillus denitrificans), it has been suggested that dissimilatory sulfur reduction enzymes operate in the reverse direction, forming a sulfur oxidation pathway from sulfite to APS and then to sulfate.

[Cysteine biosynthesis, serine => cysteine (module M00021, complete in this genome)]
1. L-Serine => O-Acetyl-L-serine. L-Serine + Acetyl-CoA <=> O-Acetyl-L-serine + CoA (R00586, EC 2.3.1.30). Catalysed by serine O-acetyltransferase: VO01_03025, VO01_07175.
2. O-Acetyl-L-serine + Hydrogen sulfide => L-Cysteine. O-Acetyl-L-serine + Hydrogen sulfide <=> L-Cysteine + Acetate (R00897, EC 2.5.1.47). Catalysed by cysteine synthase: VO01_03020.

[Further reactions]
  O-Succinyl-L-homoserine + Hydrogen sulfide => Succinate + L-Homocysteine. O-Succinyl-L-homoserine + Hydrogen sulfide <=> L-Homocysteine + Succinate (R01288, EC 2.5.1.48). Catalysed by cystathionine gamma-synthase: VO01_11955.
  Hydrogen sulfide => Polysulfide. n Hydrogen sulfide + n Quinone <=> Polysulfide + n Hydroquinone (R10152, EC 1.8.5.4). Catalysed by sulfide:quinone oxidoreductase: VO01_01735.
  Thiosulfate => Sulfite. Thiosulfate + Cyanide ion <=> Sulfite + Thiocyanate (R01931, EC 2.8.1.1). Catalysed by thiosulfate/3-mercaptopyruvate sulfurtransferase: VO01_07480.
  L-Homoserine => O-Succinyl-L-homoserine. Succinyl-CoA + L-Homoserine <=> CoA + O-Succinyl-L-homoserine (R01777, EC 2.3.1.46). Catalysed by homoserine O-acetyltransferase/O-succinyltransferase: VO01_05630.
  Dimethyl sulfone => Methanesulfonic acid. Dimethyl sulfone + 2 Reduced FMN + 2 Oxygen <=> Methanesulfonic acid + Formaldehyde + 2 FMN + 2 H2O (R10203, EC 1.14.14.35). Catalysed by dimethylsulfone monooxygenase: VO01_06455.

[Other genes on the map]
  VO01_08190: ABC transporter substrate-binding protein [K15553]
  VO01_08185: nitrate ABC transporter permease [K15554]
  VO01_08195: ABC transporter [K15555; EC 7.6.2.14]

[Compounds on the reference map, across all species]
Acetate; Succinate; 3'-Phosphoadenylyl sulfate; Adenosine 3',5'-bisphosphate; Sulfate; L-Serine; Acetaldehyde; Sulfur; Sulfite; L-Cysteine; L-Homocysteine; Adenylyl sulfate; Taurine; L-Homoserine; Hydrogen sulfide; Thiosulfate; Methanethiol; Dimethyl sulfide; O-Acetyl-L-serine; O-Succinyl-L-homoserine; Trithionate; Tetrathionate; 2-(Methylthio)ethanesulfonate; S,S-Dimethyl-beta-propiothetin; 3-(Methylthio)propanoate; Dimethyl sulfone; Dimethyl sulfoxide; Methanesulfonic acid; Alkanesulfonate; S-Sulfanylglutathione; Polysulfide; 3-(Methylthio)propanoyl-CoA; 3-(Methylthio)acryloyl-CoA; Protein-trisulfide

[Modules complete in this genome]
  Cysteine biosynthesis, serine => cysteine (M00021)

[Related pathways]
  Glycine, serine and threonine metabolism; Cysteine and methionine metabolism; Methane metabolism; Other carbon fixation pathways
